Cardiolipin Biosynthesis CL(10:0/10:0/i-21:0/a-25:0) (SMP0175857, PW177549)

Organism: Homo sapiens
Category: Metabolic

Reactions among these elements:
1. Dihydroxyacetone phosphate + NADH => Glycerol 3-phosphate + NAD; catalysed by Glycerol-3-phosphate dehydrogenase [NAD(+)], cytoplasmic (GPD1)
2. Decanoyl-CoA + Glycerol 3-phosphate => Coenzyme A + LysoPA(10:0/0:0); catalysed by Glycerol-3-phosphate acyltransferase (GPAM), glycerol-3-phosphate acyltransferase
3. LysoPA(10:0/0:0) + Decanoyl-CoA => Coenzyme A + PA(10:0/10:0); catalysed by 1-Acyl-sn-glycerol-3-phosphate acyltransferase epsilon

Proteins:
Glycerol-3-phosphate dehydrogenase [NAD(+)], cytoplasmic (GPD1, P21695); 1-Acyl-sn-glycerol-3-phosphate acyltransferase epsilon (AGPAT5, Q9NUQ2); Phosphatidate cytidylyltransferase 2 (CDS2, O95674); CDP-diacylglycerol--glycerol-3-phosphate 3-phosphatidyltransferase, mitochondrial (PGS1, Q32NB8); Phosphatidylglycerophosphatase and protein-tyrosine phosphatase 1 (PTPMT1, Q8WUK0); Cardiolipin synthase (CRLS1, Q9UJA2); Glycerol-3-phosphate acyltransferase

Genes in the diagram:
GPAM

Metabolites:
CDP-DG(10:0/10:0); CDP-DG(i-21:0/a-25:0); Coenzyme A; Cytidine monophosphate; Cytidine triphosphate; Decanoyl-CoA; Dihydroxyacetone phosphate; Glycerol 3-phosphate; Hydrogen Ion; LysoPA(10:0/0:0); NAD; NADH; PA(10:0/10:0); PG(16:0/16:0); PGP(10:0/10:0); Phosphate; Pyrophosphate; Water

Description:
Cardiolipin (CL) is an important component of the inner mitochondrial membrane where it constitutes about 20% of the total lipid composition. It is essential for the optimal function of numerous enzymes that are involved in mitochondrial energy metabolism (Wikipedia). Cardiolipin biosynthesis occurs mainly in the mitochondria, but there also exists an alternative synthesis route for CDP-diacylglycerol that takes place in the endoplasmic reticulum. This second route may supplement this pathway. All membrane-localized enzymes are coloured dark green in the image. First, dihydroxyacetone phosphate (or glycerone phosphate) from glycolysis is used by the cytosolic enzyme glycerol-3-phosphate dehydrogenase [NAD(+)] to synthesize sn-glycerol 3-phosphate. Second, the mitochondrial outer membrane enzyme glycerol-3-phosphate acyltransferase esterifies an acyl-group to the sn-1 position of sn-glycerol 3-phosphate to form 1-acyl-sn-glycerol 3-phosphate (lysophosphatidic acid or LPA). Third, the enzyme 1-acyl-sn-glycerol-3-phosphate acyltransferase converts LPA into phosphatidic acid (PA or 1,2-diacyl-sn-glycerol 3-phosphate) by esterifying an acyl-group to the sn-2 position of the glycerol backbone. PA is then transferred to the inner mitochondrial membrane to continue cardiolipin synthesis. Fourth, magnesium-dependent phosphatidate cytidylyltransferase catalyzes the conversion of PA into CDP-diacylglycerol. Fifth, CDP-diacylglycerol--glycerol-3-phosphate 3-phosphatidyltransferase synthesizes phosphatidylglycerophosphate (PGP). Sixth, phosphatidylglycerophosphatase and protein-tyrosine phosphatase dephosphorylates PGP to form phosphatidylglycerol (PG). Last, cardiolipin synthase catalyzes the synthesis of cardiolipin by transferring a phosphatidyl group from a second CDP-diacylglycerol to PG. It requires a divalent metal cation cofactor.

References:
PMID 16678169, PMID 21173190, PMID 22409430, PMID 18238778, PMID 16460752, PMID 24549054, PMID 7772607, PMID 14702039, PMID 17974005